1283.980 (emmamglass/Bacterial_Pathogens_GENRE_Database): Peptidoglycan biosynthesis
Organism: Staphylococcus haemolyticus
13 reactions and 23 genes.
The model file names no subsystems; reactions are grouped by the subsystem or pathway that their identifiers have in BiGG, VMH, KEGG or MetaCyc, so a group may be only a fragment of its pathway.
Gene identifiers with a prefix, such as sha:SH2210, appear to be sequence matches in KEGG and can belong to other species.

1. Undecaprenyl-diphosphate phosphohydrolase, EC 3.6.1.27
   Bactoprenyl diphosphate + H2O => Undecaprenylphosphate + Phosphate + 2 H+  (cytosol)
   Genes: sha:SH2210 or pce:PECL_1186 or shh:ShL2_01373

2. Udpmurac(Oyl-L-Ala-D-Gamma-Glu-L-Lys-D-Ala-D-Ala):Undecaprenyl-Phosphate Phospho-N-Acetylmuramoyl-Pentapeptide-Transferase, EC 2.7.8.13
   UDPMurAc(oyl-L-Ala-D-gamma-Glu-L-Lys-D-Ala-D-Ala) + Undecaprenylphosphate <=> MurAc(oyl-L-Ala-D-gamma-Glu-L-Lys-D-Ala-D-Ala)-diphospho- undecaprenol + UMP  (cytosol)
   Genes: sha:SH1733

3. Udp-N-Acetylmuramoyl-L-Alanyl-Gamma-D-Glutamyl-Meso-2,6-Diaminopimeloyl-D-Alanyl-D-Alanine:Undecaprenyl-Phosphate Phospho-N-Acetylmuramoyl-Pentapeptide-Transferase, EC 2.7.8.13
   Undecaprenylphosphate + UDP-N-acetylmuramoyl-L-alanyl-D-glutamyl-6-carboxy-L-lysyl-D-alanyl- D-alanine <=> UMP + Undecaprenyl-diphospho-N-acetylmuramoyl-L-alanyl-D-glutamyl-meso-2-6-diaminopimeloyl-D-alanyl-D-alanine  (cytosol)
   Genes: sha:SH1733

4. Udp-N-Acetyl-D-Glucosamine:Undecaprenyl-Diphospho-N-Acetylmuramoyl-L-Alanyl-Gamma-D-Glutamyl-Meso-2,6-Diaminopimeloyl-D-Alanyl-D-Alanine 4-Beta-N-Acetylglucosaminlytransferase, EC 2.4.1.227
   Undecaprenyl-diphospho-N-acetylmuramoyl-L-alanyl-D-glutamyl-meso-2-6-diaminopimeloyl-D-alanyl-D-alanine + UDP-N-acetylglucosamine <=> Undecaprenyl-diphospho-N-acetylmuramoyl--N-acetylglucosamine-L-ala-D-glu-meso-2-6-diaminopimeloyl-D-ala-D-ala + UDP  (cytosol)
   Genes: sha:SH1488

5. Udp-N-Acetyl-D-Glucosamine:N-Acetyl-Alpha-D-Muramyl(Oyl-L-Ala-Gamma-D-Glu-L-Lys-D-Ala-D-Ala)-Diphosphoundecaprenol 4-Beta-N-Acetylglucosaminlytransferase, EC 2.4.1.227
   MurAc(oyl-L-Ala-D-gamma-Glu-L-Lys-D-Ala-D-Ala)-diphospho- undecaprenol + UDP-N-acetylglucosamine <=> Undecaprenyl-diphospho-N-acetylmuramoyl-(N-acetylglucosamine)-L-alanyl-gamma-D-glutamyl-L-lysyl-D-alanyl-D-alanine + UDP  (cytosol)
   Genes: sha:SH1488

6. [Poly-N-Acetyl-D-Glucosaminyl-(1->4)-(N-Acetyl-D-Muramoylpentapeptide)]-Diphosphoundecaprenol:[N-Acetyl-D-Glucosaminyl-(1->4)-N-Acetyl-D-Muramoylpentapeptide]-Diphosphoundecaprenol Polysaccharidetransferase, EC 2.4.1.129
   Bactoprenyl diphosphate => Undecaprenyl-diphospho-N-acetylmuramoyl--N-acetylglucosamine-L-ala-D-glu-meso-2-6-diaminopimeloyl-D-ala-D-ala  (cytosol)
   Genes: acc:BDGL_001776 or cpy:Cphy_1337 or phar:NCTC13077_00827 or asj:AsACE_CH01833 or cld:CLSPO_c35390 or asol:BEN76_03690 or ccl:Clocl_3308

7. L-alanyl-tRNA:undecaprenyl-diphospho-N-acetylmuramoyl-(N-acetylglucosamine)-L-alanyl-gamma-D-glutamyl-L-lysyl-(L-alanyl)-D-alanyl-D-alanine alanyltransferase, EC 2.3.2.-
   L-Alanyl-tRNA + Undecaprenyl-diphospho-N-acetylmuramoyl-(N-acetylglucosamine)-L-alanyl-gamma-D-glutamyl-L-lysyl-(L-alanyl)-D-alanyl-D-alanine <=> Undecaprenyl-diphospho-N-acetylmuramoyl-(N-acetylglucosamine)-L-alanyl-gamma-D-glutamyl-L-lysyl-(L-alanyl-L-alanyl)-D-alanyl-D-alanine + tRNA(Ala) + H+  (cytosol)
   Genes: slg:SLGD_01647 or sha:SH1666

8. Udp-N-Acetylmuramoyl-L-Alanyl-D-Glutamate:L-Lysine Gamma-Ligase (Adp-Forming), EC 6.3.2.7
   UDP-N-acetylmuramoyl-L-alanyl-D-glutamate + ATP + L-Lysine => UDP-N-acetylmuramoyl-L-alanyl-D-glutamyl-L-lysine + ADP + Phosphate + H+  (cytosol)
   Genes: sha:SH1941

9. Udp-N-Acetylmuramoyl-L-Alanyl-D-Glutamyl-L-Lysine:Alanyl-D-Alanine Ligase (Adp-Forming), EC 6.3.2.10
   UDP-N-acetylmuramoyl-L-alanyl-D-glutamyl-L-lysine + ATP + Ala-Ala <=> UDP-N-acetylmuramoyl-L-alanyl-D-glutamyl-L-lysyl-D-alanyl-D-alanine + ADP + Phosphate + H+  (cytosol)
   Genes: halk:CUU95_12670 or slac:SKTS_14590 or sha:SH0955 or dsf:UWK_01734

10. ATP:undecaprenol phosphotransferase, EC 2.7.1.66
   Undecaprenol + ATP => ADP + H+ + Undecaprenylphosphate  (cytosol)
   Genes: sha:SH1347

11. glycyl-tRNA:undecaprenyl-diphospho-N-acetylmuramoyl-(N-acetylglucosamine)-L-alanyl-D-isoglutaminyl-L-lysyl-D-alanyl-D-alanine N6-glycyltransferase, EC 2.3.2.16
   Undecaprenyl-diphospho-N-acetylmuramoyl-(N-acetylglucosamine)-L-alanyl-D-isoglutaminyl-L-lysyl-D-alanyl-D-alanine + Glycyl-tRNA(Gly) <=> H+ + tRNA(Gly) + Und-PP-MurNAc-(GlcNAc)-L-Ala-D-isoglutaminyl-L-Lys-(Gly)-D-Ala-D-Ala  (cytosol)
   Genes: sha:SH0790

12. glycyl-tRNA:undecaprenyl-diphospho-N-acetylmuramoyl-(N-acetylglucosamine)-L-alanyl-D-isoglutaminyl-L-lysyl-(glycyl)-D-alanyl-D-alanine glycyltransferase, EC 2.3.2.17
   Und-PP-MurNAc-(GlcNAc)-L-Ala-D-isoglutaminyl-L-Lys-(Gly)-D-Ala-D-Ala + 2 Glycyl-tRNA(Gly) <=> Und-PP-MurNAc-(GlcNAc)-L-Ala-D-isoglutaminyl-L-Lys-(Gly)3-D-Ala-D-Ala + 2 H+ + 2 tRNA(Gly)  (cytosol)
   Genes: shh:ShL2_01411

13. glycyl-tRNA:undecaprenyl-diphospho-N-acetylmuramoyl-(N-acetylglucosamine)-L-alanyl-D-isoglutaminyl-L-lysyl-(glycyl)3-D-alanyl-D-alanine glycyltransferase, EC 2.3.2.18
   2 Glycyl-tRNA(Gly) + Und-PP-MurNAc-(GlcNAc)-L-Ala-D-isoglutaminyl-L-Lys-(Gly)3-D-Ala-D-Ala <=> Undecaprenyl-diphospho-N-acetylmuramoyl-(N-acetylglucosamine)-L- alanyl-D-isoglutaminyl-L-lysyl-(glycyl)5-D-alanyl-D-alanine + 2 H+ + 2 tRNA(Gly)  (cytosol)
   Genes: sha:SH1531

Genes: shh:ShL2_01411, halk:CUU95_12670, slac:SKTS_14590, sha:SH0955, dsf:UWK_01734, sha:SH2210, pce:PECL_1186, shh:ShL2_01373, sha:SH1531, acc:BDGL_001776, cpy:Cphy_1337, phar:NCTC13077_00827, asj:AsACE_CH01833, cld:CLSPO_c35390, asol:BEN76_03690, ccl:Clocl_3308, slg:SLGD_01647, sha:SH1666, sha:SH1941, sha:SH1488, sha:SH1733, sha:SH1347, sha:SH0790